One subsystem of AGORA2 Pseudomonas putida KT2440, a genome-scale metabolic model of Pseudomonas putida KT2440, version 2.01: 8 reactions and 21 genes.
Reactions are grouped by the subsystem they have in other AGORA2 strains.

1. Acetoacetyl Coenzyme A:Acetate Coa-Transferase, EC 6.2.1.16
   Acetoacetate + ATP + CoA -> Acetoacetyl-CoA + AMP + Diphosphate  (cytoplasm)
   Genes: PP_3458 or PP_3071 or ((PP_4550 or PP_3458 or PP_3015 or PP_2038 or PP_4243 or PP_2563 or PP_2709 or PP_2766 or PP_4549 or PP_4220 or PP_4219) and PP_4063)
   Rhea 16120; KEGG R01357; MetaNetX MNXR95136

2. Acetate Coenzyme A Ligase (ADP-Forming), EC 6.2.1.13
   ATP + CoA + Propionate -> ADP + phosphate + Propanoyl-CoA  (cytoplasm)
   Genes: PP_2351 and (PP_4487 or PP_4702)
   MetaNetX MNXR95221

3. 2-Methylcitrate Synthase, EC 2.3.3.5
   H2O + Oxaloacetate + Propanoyl-CoA -> 2-methylcitrate(3-) + CoA + H+  (cytoplasm)
   Genes: PP_2335
   Rhea 23783; KEGG R00931; MetaNetX MNXR101417

4. 2-methylcitrate dehydratase, EC 4.2.1.79
   2-methylcitrate(3-) -> (Z)-but-2-ene-1,2,3-tricarboxylate + H2O  (cytoplasm)
   Genes: PP_2338 or PP_2336
   MetaNetX MNXR33677

5. 2-methylisocitrate dehydratase, EC 4.2.1.99
   (Z)-but-2-ene-1,2,3-tricarboxylate + H2O -> (2S,3R)-3-hydroxybutane-1,2,3-tricarboxylate  (cytoplasm)

6. methylisocitrate lyase, EC 4.1.3.30
   (2S,3R)-3-hydroxybutane-1,2,3-tricarboxylate <-> Pyruvate + Succinate  (cytoplasm)
   Genes: PP_2334
   MetaNetX MNXR3442

7. Phosphate acetyltransferase, EC 2.3.1.8
   phosphate + Propanoyl-CoA -> CoA + Propanoyl phosphate  (cytoplasm)
   Genes: PP_0774
   MetaNetX MNXR4501

8. Acetyl Coenzyme A Synthase (Propionate), EC 6.2.1.17
   ATP + CoA + Propionate -> AMP + Propanoyl-CoA + Diphosphate  (cytoplasm)
   Genes: PP_2351
   MetaNetX MNXR95222

Subsystem: Propanoate metabolism